Aminobenzoate degradation in Staphylococcus saprophyticus
Subsystem of 29385.324 (emmamglass/PATHGENN), a genome-scale metabolic model of Staphylococcus saprophyticus. It holds 4 reactions and 6 genes.
The model file names no subsystems; reactions are grouped by the subsystem or pathway that their identifiers have in BiGG, VMH, KEGG or MetaCyc, so a group may be only a fragment of its pathway.
Identifiers like vei:Veis_0353 are KEGG genes, often of other species, which seem to stand in for this genome's matching genes.

1. rxn07541, EC 1.7.1.-
   o-Nitrobenzoate + 2 NADPH + 2 H+ <=> o-Hydroxylaminobenzoate + H2O + 2 NADP  (cytosol)
   Genes: ag:BAF56676

2. Acylamide aminohydrolase, EC 3.5.1.4
   Benzamide + H2O => Benzoate + NH3  (cytosol)
   Genes: vei:Veis_0353 or lagg:B0E33_10030

3. Benzoyl phosphate phosphohydrolase, EC 3.6.1.7
   Benzoyl phosphate + H2O => Phosphate + H+ + Benzoate  (cytosol)
   Genes: ssp:SSP1347

4. 4-Nitrophenylphosphatase, EC 3.1.3.1, 3.1.3.2, 3.1.3.41
   4-Nitrophenyl phosphate + H2O <=> PNP + Phosphate  (cytosol)
   Genes: kyr:CVV65_04005 or seqo:SE1039_06900